A KEGG organism pathway
Organism: Erwinia pyrifoliae Ep1/96 (Prokaryotes > Bacteria > Enterobacteria > Erwinia)
Genes are placed on KEGG's reference pathway by orthology. The organism may not use every step.

## Reaction sequence 1
Step 1: Pyruvate + Thiamin diphosphate => 2-(alpha-Hydroxyethyl)thiamine diphosphate. Pyruvate + Thiamin diphosphate <=> 2-(alpha-Hydroxyethyl)thiamine diphosphate + CO2 (R00014, EC 1.2.4.1). Catalysed by pyruvate dehydrogenase E1 component: aceE (EpC_07910).
Step 2: 2-(alpha-Hydroxyethyl)thiamine diphosphate + Enzyme N6-(lipoyl)lysine <=> [Dihydrolipoyllysine-residue acetyltransferase] S-acetyldihydrolipoyllysine + Thiamin diphosphate (R03270, EC 1.2.4.1). Catalysed by pyruvate dehydrogenase E1 component: aceE.
Step 3: [Dihydrolipoyllysine-residue acetyltransferase] S-acetyldihydrolipoyllysine => Acetyl-CoA + Enzyme N6-(dihydrolipoyl)lysine. Acetyl-CoA + Enzyme N6-(dihydrolipoyl)lysine <=> CoA + [Dihydrolipoyllysine-residue acetyltransferase] S-acetyldihydrolipoyllysine (R02569, EC 2.3.1.12). Catalysed by pyruvate dehydrogenase E2 component (dihydrolipoyllysine-residue acetyltransferase): aceF (EpC_07920).
Alternative to steps 1-3: Pyruvate => Acetyl-CoA. Pyruvate + CoA + NAD+ <=> Acetyl-CoA + CO2 + NADH + H+ (R00209, EC 1.2.1.104). Catalysed by pyruvate dehydrogenase E1 component: aceE; dihydrolipoyl dehydrogenase: lpdA (EpC_07930); pyruvate dehydrogenase E2 component (dihydrolipoyllysine-residue acetyltransferase): aceF.
Step 4: Enzyme N6-(dihydrolipoyl)lysine <=> Enzyme N6-(lipoyl)lysine. Enzyme N6-(dihydrolipoyl)lysine + NAD+ <=> Enzyme N6-(lipoyl)lysine + NADH + H+ (R07618, EC 1.8.1.4). Catalysed by dihydrolipoyl dehydrogenase: lpdA.

## Reaction sequence 2
Step 1: Octanoyl-[acp] => [Lipoyl-carrier protein E2]-N6-octanoyl-L-lysine. Octanoyl-[acp] + Lipoyl-carrier protein E2 <=> [Lipoyl-carrier protein E2]-N6-octanoyl-L-lysine + Acyl-carrier protein (R12427, EC 2.3.1.181). Catalysed by lipoyl(octanoyl) transferase: lipB (EpC_24930).
Step 2: [Lipoyl-carrier protein E2]-N6-octanoyl-L-lysine => Enzyme N6-(dihydrolipoyl)lysine. [Lipoyl-carrier protein E2]-N6-octanoyl-L-lysine + [Fe-S] cluster scaffold protein carrying a [4Fe-4S]2+ cluster + 2 S-Adenosyl-L-methionine + 2 Reduced [2Fe-2S] ferredoxin + 8 H+ <=> Enzyme N6-(dihydrolipoyl)lysine + [Fe-S] cluster scaffold protein + 2 Hydrogen sulfide + 4 Fe2+ + 2 L-Methionine + 2 5'-Deoxyadenosine + 2 Oxidized [2Fe-2S] ferredoxin (R12423, EC 2.8.1.8). Catalysed by lipoyl synthase: lipA (EpC_24940).
Step 3: From the substrate of step 1: Octanoyl-[acp] => [Glycine cleavage system H]-N6-octanoyl-L-lysine. Octanoyl-[acp] + Glycine cleavage system H <=> [Glycine cleavage system H]-N6-octanoyl-L-lysine + Acyl-carrier protein (R12428, EC 2.3.1.181). Catalysed by lipoyl(octanoyl) transferase: lipB.
Step 4: [Glycine cleavage system H]-N6-octanoyl-L-lysine => Dihydrolipoylprotein. [Glycine cleavage system H]-N6-octanoyl-L-lysine + [Fe-S] cluster scaffold protein carrying a [4Fe-4S]2+ cluster + 2 S-Adenosyl-L-methionine + 2 Reduced [2Fe-2S] ferredoxin + 8 H+ <=> Dihydrolipoylprotein + [Fe-S] cluster scaffold protein + 2 Hydrogen sulfide + 4 Fe2+ + 2 L-Methionine + 2 5'-Deoxyadenosine + 2 Oxidized [2Fe-2S] ferredoxin (R12424, EC 2.8.1.8). Catalysed by lipoyl synthase: lipA.

## Reaction sequence 3
Step 1: Glycine + Lipoylprotein <=> [Protein]-S8-aminomethyldihydrolipoyllysine + CO2 (R03425, EC 1.4.4.2). Catalysed by glycine cleavage system P protein (glycine dehydrogenase): gcvP1 (EpC_29390).
Step 2: [Protein]-S8-aminomethyldihydrolipoyllysine + Tetrahydrofolate <=> Dihydrolipoylprotein + 5,10-Methylenetetrahydrofolate + Ammonia (R04125, EC 2.1.2.10). Catalysed by glycine cleavage system T protein (aminomethyltransferase): gcvT (EpC_29410).
Step 3: Dihydrolipoylprotein <=> Lipoylprotein. Dihydrolipoylprotein + NAD+ <=> Lipoylprotein + NADH + H+ (R03815, EC 1.8.1.4). Catalysed by dihydrolipoyl dehydrogenase: lpdA.
Step 4: From the substrate of step 2: Glycine + Tetrahydrofolate => Ammonia + 5,10-Methylenetetrahydrofolate. Glycine + Tetrahydrofolate + NAD+ <=> 5,10-Methylenetetrahydrofolate + Ammonia + CO2 + NADH + H+ (R01221, EC 1.4.1.27). Catalysed by glycine cleavage system P protein (glycine dehydrogenase): gcvP1; dihydrolipoyl dehydrogenase: lpdA; glycine cleavage system T protein (aminomethyltransferase): gcvT; glycine cleavage system H protein: gcvH (EpC_29400).

## Further reactions
2-Oxoglutarate + Thiamin diphosphate => 3-Carboxy-1-hydroxypropyl-ThPP. 2-Oxoglutarate + Thiamin diphosphate <=> 3-Carboxy-1-hydroxypropyl-ThPP + CO2 (R00621, EC 1.2.4.2). Catalysed by 2-oxoglutarate dehydrogenase E1 component: sucA (EpC_24380).
3-Carboxy-1-hydroxypropyl-ThPP + Enzyme N6-(lipoyl)lysine <=> [Dihydrolipoyllysine-residue succinyltransferase] S-succinyldihydrolipoyllysine + Thiamin diphosphate (R03316, EC 1.2.4.2). Catalysed by 2-oxoglutarate dehydrogenase E1 component: sucA.
[Dihydrolipoyllysine-residue succinyltransferase] S-glutaryldihydrolipoyllysine => Enzyme N6-(dihydrolipoyl)lysine + Glutaryl-CoA. Glutaryl-CoA + Enzyme N6-(dihydrolipoyl)lysine <=> CoA + [Dihydrolipoyllysine-residue succinyltransferase] S-glutaryldihydrolipoyllysine (R02571, EC 2.3.1.61). Catalysed by 2-oxoglutarate dehydrogenase E2 component (dihydrolipoamide succinyltransferase): sucB (EpC_24370).
[Dihydrolipoyllysine-residue succinyltransferase] S-succinyldihydrolipoyllysine => Succinyl-CoA + Enzyme N6-(dihydrolipoyl)lysine. Succinyl-CoA + Enzyme N6-(dihydrolipoyl)lysine <=> CoA + [Dihydrolipoyllysine-residue succinyltransferase] S-succinyldihydrolipoyllysine (R02570, EC 2.3.1.61). Catalysed by 2-oxoglutarate dehydrogenase E2 component (dihydrolipoamide succinyltransferase): sucB.

Name of this pathway: Lipoic acid metabolism - Erwinia pyrifoliae Ep1/96
KEGG pathway epy00785
Class: Metabolism > Metabolism of cofactors and vitamins

## Modules complete in this genome
Glycine cleavage system (M00621)
Pyruvate oxidation, pyruvate => acetyl-CoA (M00307)
Lipoic acid biosynthesis, plants and bacteria, octanoyl-ACP => dihydrolipoyl-E2/H (M00881)
